One subsystem of iCre1355_auto (pramotec/GSMN_chlamy), a genome-scale metabolic model of Chlamydomonas reinhardtii: 10 reactions and 13 genes.

1. 6-mercaptopurine phosphoribosyltransferase, EC 2.4.2.8
   6-Mercaptopurine + 5-Phospho-alpha-D-ribose 1-diphosphate => 6-Thioinosine-5'-monophosphate + Diphosphate  (cytosol)
   Genes: Cre17.g708100.t1.2 or Cre04.g217934.t1.1 or Cre08.g358900.t1.2

2. 6-thioinosine 5'-monophosphate:NAD oxidoreductase, EC 1.1.1.205
   6-Thioinosine-5'-monophosphate + NAD+ + H2O => 6-Thioxanthine 5'-monophosphate + NADH + H+  (cytosol)
   Genes: Cre14.g614300.t1.2

3. 6-thioxanthine 5'-monophosphate:L-glutamine amido-ligase, EC 6.3.5.2
   6-Thioxanthine 5'-monophosphate + ATP + L-Glutamine + H2O => 6-Thioguanosine monophosphate + AMP + Diphosphate + L-Glutamate + 2 H+  (cytosol)
   Genes: Cre02.g092900.t1.2

4. thioguanine phosphoribosyltransferase, EC 2.4.2.8
   Thioguanine + 5-Phospho-alpha-D-ribose 1-diphosphate => 6-Thioguanosine monophosphate + Diphosphate  (cytosol)
   Genes: Cre17.g708100.t1.2 or Cre04.g217934.t1.1 or Cre08.g358900.t1.2

5. cytochrome P-450 reductase, cytosol, EC 1.6.2.4
   Oxidized flavoprotein (cytochrome P-450) + NADPH + H+ <=> Reduced flavoprotein (cytochrome P-450) + NADP+  (cytosol)
   Genes: Cre01.g039350.t1.2

6. tegafur monooxygenase
   Tegafur + Reduced flavoprotein (cytochrome P-450) + O2 + H+ => 5-Fluorouracil + Succinic aldehyde + Oxidized flavoprotein (cytochrome P-450) + H2O  (cytosol)
   Genes: Cre07.g340850.t1.2 or Cre07.g354400.t1.1 or Cre07.g354450.t1.2

7. 5-fluorouracil:NADP oxidoreductase, EC 1.3.1.2
   5-Fluorouracil + NADPH => 5,6-Dihydro-5-fluorouracil + NADP+  (cytosol)
   Genes: Cre13.g578750.t1.2

8. 5,6-dihydro-5-fluorouracil amidohydrolase, EC 3.5.2.2
   5,6-Dihydro-5-fluorouracil + H2O + H+ => alpha-Fluoro-beta-ureidopropionic acid  (cytosol)
   Genes: Cre02.g097000.t1.2

9. alpha-fluoro-beta-ureidopropionic acid amidohydrolase, EC 3.5.1.6
   alpha-Fluoro-beta-ureidopropionic acid + H2O + H+ => alpha-Fluoro-beta-alanine + CO2 + Ammonium  (cytosol)
   Genes: Cre01.g022650.t1.2

10. 5-fluorouracil phosphoribosyltransferase, EC 2.4.2.10
   5-Fluorouracil + 5-Phospho-alpha-D-ribose 1-diphosphate => 5-Fluorouridine monophosphate + Diphosphate + H+  (cytosol)
   Genes: Cre01.g048950.t1.2

Genes: Cre01.g039350.t1.2, Cre02.g097000.t1.2, Cre13.g578750.t1.2, Cre01.g048950.t1.2, Cre17.g708100.t1.2, Cre04.g217934.t1.1, Cre08.g358900.t1.2, Cre14.g614300.t1.2, Cre02.g092900.t1.2, Cre01.g022650.t1.2, Cre07.g340850.t1.2, Cre07.g354400.t1.1, Cre07.g354450.t1.2

Subsystem: Drug metabolism - other enzymes